A KEGG organism pathway
Organism: Anaplasma marginale Gypsy Plains (Prokaryotes > Bacteria > Alphaproteobacteria > Anaplasma)
The steps and any description are KEGG's general ones. This genome's genes are matched to them by orthology.

## Genes
  U128_04160: serine protease [K04771; EC 3.4.21.107]
  U128_04030: membrane protein [K12340]

Name of this pathway: Cationic antimicrobial peptide (CAMP) resistance - Anaplasma marginale Gypsy Plains
KEGG pathway amp01503
Class: Human Diseases > Drug resistance: antimicrobial
